C5-Branched dibasic acid metabolism in Nitrosomonas sp. AL212
Subsystem of Path2Models BMID000000140529, a genome-scale metabolic model of Nitrosomonas sp. AL212. It holds 5 reactions and 9 genes.
The model assigns no subsystems; reactions are grouped by the KEGG pathway of their KEGG reaction, so a group may be only a fragment of its pathway. Arrows are two-way because the pipeline did not curate directions.

1. R03898 (MNXR15483_i), EC 4.2.1.35
   H2O + citraconate(2-) <-> D-erythro-3-methylmalate(2-)  (intracellular)
   Genes: NAL212_0971 or NAL212_0972

2. (2R,3S)-3-methylmalate:NAD+ oxidoreductase (MNXR14719_i), EC 1.1.1.85, 1.1.1.n5
   NADH(2-) + CO(2) + 2-oxobutanoate <-> D-erythro-3-methylmalate(2-) + NAD(+)  (intracellular)
   Genes: NAL212_0973

3. (R)-2-Methylmalate hydro-lyase (MNXR7636_i), EC 4.2.1.35
   H2O + citraconate(2-) <-> D-citramalate(2-)  (intracellular)
   Genes: NAL212_0971 or NAL212_0972

4. pyruvate:pyruvate acetaldehydetransferase (decarboxylating) (MNXR392_i), EC 2.2.1.6, 4.1.3.18
   H(+) + 2 pyruvate <-> CO(2) + 2-acetyllactate  (intracellular)
   Genes: NAL212_2184 or NAL212_2185 or MetaCyc_GHZ8_2053_MONOMER or MetaCyc_GHZ8_2054_MONOMER

5. Itaconate:CoA ligase (ADP-forming) (MNXR3139_i), EC 6.2.1.5
   CoA + itaconate(2-) + ATP <-> itaconyl-CoA(5-) + ADP + phosphate  (intracellular)
   Genes: NAL212_1322 or NAL212_1323